AGORA2 Escherichia coli MP021561 3: Cell wall biosynthesis
Organism: Escherichia coli MP021561 3
39 reactions and 36 genes.

1. R07384
   CMP + 2 H+ + Plasmenylethanolamine <-> 1-Alkenyl-2-acylglycerol + CDP-ethanolamine(1-)  (cytosol)
   Genes: ECMP0215613_RS03450 or WP_000964131.1

2. Ethanolamine ammonia-lyase, EC 4.3.1.7
   Ethanolamine -> Acetaldehyde + Ammonium  (cytosol)
   Genes: (ECMP0215613_RS15595 or WP_000769961.1) or ECMP0215613_RS15590 or (WP_000423719.1 or ECMP0215613_RS09385)

3. Ethanolamine phosphorylase, EC 4.99.1.-
   Ethanolamine + phosphate -> (2-Aminoethyl)phosphonate + Hydrogen peroxide  (cytosol)
   Genes: ECMP0215613_RS20850

4. glucosamine-1-phosphate N-acetyltransferase, EC 2.3.1.157
   Acetyl-CoA + D-Glucosamine 1-phosphate -> N-Acetyl-D-glucosamine 1-phosphate + CoA + H+  (cytosol)
   Genes: 1116137.3.4640_5_4.peg

5. glutamine synthetase (uaaAgld), EC 6.3.1.2
   ATP + Ammonium + Undecaprenyl-diphospho-N-acetylmuramoyl-(N-acetylglucosamine)-L-alanyl-D-glutamyl-L-lysyl-D-alanyl-D-alanine -> ADP + H+ + phosphate + Undecaprenyl-diphospho-N-acetylmuramoyl-(N-acetylglucosamine)-L-alanyl-D-glutaminyl-L-lysyl-D-alanyl-D-alanine  (cytosol)
   Genes: ECMP0215613_RS24045

6. 3-hydroxybutyryl-CoA dehydrogenase, EC 1.1.1.157
   3-hydroxyadipyl-CoA + NAD+ -> 2 H+ + NADH + 3-Oxoadipyl-CoA  (cytosol)

7. Hexadecanoyl(palmitoyl)-glycerol-3-phosphate O-acyltransferase
   Glycerol 3-phosphate + fa6coa,Iso-C16:0 CoA Isohexadecanoyl-CoA <-> 1-hexadecanoyl-sn-glycerol 3-phosphate + CoA  (cytosol)
   Genes: (WP_001272796.1 or ECMP0215613_RS24950) or (ECMP0215613_RS08695 and ECMP0215613_RS19560)

8. phosphoglucosamine mutase, EC 5.4.2.10
   D-Glucosamine 1-phosphate <-> D-Glucosamine 6-phosphate  (cytosol)
   Genes: 1116137.3.4014_3.peg

9. Stearoyl-glycerol-3-phosphate O-acyltransferase
   Glycerol 3-phosphate + Stearoyl-CoA (n-C18:0CoA) -> 1-octadecanoyl-sn-glycerol 3-phosphate + CoA  (cytosol)
   Genes: (WP_001272796.1 or ECMP0215613_RS24950) or (ECMP0215613_RS08695 and ECMP0215613_RS19560)

10. Tetradecanoyl-CoA(myristoyl)-glycerol-3-phosphate O-acyltransferase
   Glycerol 3-phosphate + Tetradecanoyl-CoA (n-C14:0CoA) <-> 1-tetradecanoyl-sn-glycerol 3-phosphate + CoA  (cytosol)
   Genes: (ECMP0215613_RS24950 or WP_001272796.1) or (ECMP0215613_RS08695 and ECMP0215613_RS19560)

11. dTDP-4-amino-4,6-dideoxy-D-glucose transaminase, EC 2.6.1.59
   dTDP-4-dehydro-6-deoxy-alpha-D-glucose(2-) + L-glutamate -> 2-Oxoglutarate + dTDP-4-amino-4,6-dideoxy-D-galactose  (cytosol)
   Genes: ECMP0215613_RS23630

12. dTDP-4-amino-4,6-dideoxy-D-glucose acetyltransferase, EC 2.3.1.210
   Acetyl-CoA + dTDP-4-amino-4,6-dideoxy-D-galactose -> CoA + dTDP-4-acetamido-4,6-dideoxy-D-galactose + H+  (cytosol)
   Genes: ECMP0215613_RS23625

13. DTDP-4-Dehydrorhamnose 3, 5-Epimerase, EC 5.1.3.13
   dTDP-4-dehydro-6-deoxy-alpha-D-glucose(2-) -> dTDP-4-dehydro-6-deoxy-L-mannose(2-)  (cytosol)

14. myristoyl-lipoteichoic acid synthesis (n=24), linked, N-acetylglucosamine substituted, EC 2.7.8.-
   Myristoyllipoteichoic acid (n=24), linked, unsubstituted + 24 UDP-N-acetyl-alpha-D-glucosamine(2-) <-> 24 H+ + Myristoyllipoteichoic acid (n=24), linked, N-acetyl-D-glucosamine + 24 UDP  (cytosol)
   Genes: ECMP0215613_RS23595

15. palmitoyl-lipoteichoic acid synthesis (n=24), linked, N-acetylglucosamine substituted, EC 2.7.8.-
   Palmitoyllipoteichoic acid (n=24), linked, unsubstituted + 24 UDP-N-acetyl-alpha-D-glucosamine(2-) <-> 24 H+ + Palmitoyllipoteichoic acid (n=24), linked, N-acetyl-D-glucosamine + 24 UDP  (cytosol)
   Genes: ECMP0215613_RS23595

16. stearoyl-lipoteichoic acid synthesis (n=24), linked, N-acetylglucosamine substituted, EC 2.7.8.-
   Stearoyllipoteichoic acid (n=24), linked, unsubstituted + 24 UDP-N-acetyl-alpha-D-glucosamine(2-) <-> 24 H+ + Stearoyllipoteichoic acid (n=24), linked, N-acetyl-D-glucosamine + 24 UDP  (cytosol)
   Genes: ECMP0215613_RS23595

17. anteisopentadecanoyl-lipoteichoic acid synthesis (n=24), linked, N-acetylglucosamine substituted, EC 2.7.8.-
   Anteisopentadecanoyllipoteichoic acid (n=24), linked, unsubstituted + 24 UDP-N-acetyl-alpha-D-glucosamine(2-) <-> Anteisopentadecanoyllipoteichoic acid (n=24), linked, N-acetyl-D-glucosamine + 24 H+ + 24 UDP  (cytosol)
   Genes: ECMP0215613_RS23595

18. anteisoheptadecanoyl-lipoteichoic acid synthesis (n=24), linked, N-acetylglucosamine substituted, EC 2.7.8.-
   Anteisoheptadecanoyllipoteichoic acid (n=24), linked, unsubstituted + 24 UDP-N-acetyl-alpha-D-glucosamine(2-) <-> Anteisoheptadecanoyllipoteichoic acid (n=24), linked, N-acetyl-D-glucosamine + 24 H+ + 24 UDP  (cytosol)
   Genes: ECMP0215613_RS23595

19. isotetradecanoyl-lipoteichoic acid synthesis (n=24), linked, N-acetylglucosamine substituted, EC 2.7.8.-
   Isotetradecanoyllipoteichoic acid (n=24), linked, unsubstituted + 24 UDP-N-acetyl-alpha-D-glucosamine(2-) <-> 24 H+ + Isotetradecanoyllipoteichoic acid (n=24), linked, N-acetyl-D-glucosamine + 24 UDP  (cytosol)
   Genes: ECMP0215613_RS23595

20. isopentadecanoyl-lipoteichoic acid synthesis (n=24), linked, N-acetylglucosamine substituted, EC 2.7.8.-
   Isopentadecanoyllipoteichoic acid (n=24), linked, unsubstituted + 24 UDP-N-acetyl-alpha-D-glucosamine(2-) <-> 24 H+ + Isopentadecanoyllipoteichoic acid (n=24), linked, N-acetyl-D-glucosamine + 24 UDP  (cytosol)
   Genes: ECMP0215613_RS23595

21. isohexadecanoyl-lipoteichoic acid synthesis (n=24), linked, N-acetylglucosamine substituted, EC 2.7.8.-
   Isohexadecanoyllipoteichoic acid (n=24), linked, unsubstituted + 24 UDP-N-acetyl-alpha-D-glucosamine(2-) <-> 24 H+ + Isohexadecanoyllipoteichoic acid (n=24), linked, N-acetyl-D-glucosamine + 24 UDP  (cytosol)
   Genes: ECMP0215613_RS23595

22. isoheptadecanoyl-lipoteichoic acid synthesis (n=24), linked, N-acetylglucosamine substituted, EC 2.7.8.-
   Isoheptadecanoyllipoteichoic acid (n=24), linked, unsubstituted + 24 UDP-N-acetyl-alpha-D-glucosamine(2-) <-> 24 H+ + Isoheptadecanoyllipoteichoic acid (n=24), linked, N-acetyl-D-glucosamine + 24 UDP  (cytosol)
   Genes: ECMP0215613_RS23595

23. UDP-N-acetylenolpyruvoylglucosamine reductase, EC 1.1.1.158
   H+ + NADPH + UDP-N-acetyl-3-O-(1-carboxyvinyl)-D-glucosamine -> NADP+ + UDP-N-acetylmuramate  (cytosol)
   Genes: ECMP0215613_RS00760 or WP_001016689.1

24. UDP-N-acetylmuramoyl-L-alanine synthetase, EC 6.3.2.8
   L-alanine + ATP + UDP-N-acetylmuramate -> ADP + H+ + phosphate + UDP-N-acetylmuramoyl-L-alanine  (cytosol)
   Genes: ECMP0215613_RS03470 or (WP_000919226.1 or WP_000044882.1)

25. UDP-N-acetylmuramoyl-L-alanyl-D-glutamate synthetase, EC 6.3.2.9
   ATP + D-Glutamate + UDP-N-acetylmuramoyl-L-alanine -> ADP + H+ + phosphate + UDP-N-acetylmuramoyl-L-alanyl-D-glutamate  (cytosol)
   Genes: ECMP0215613_RS03455

26. UDP-N-acetylmuramoyl-L-alanyl-D-glutamate:L-lysine ligase
   ATP + L-lysine + UDP-N-acetylmuramoyl-L-alanyl-D-glutamate <-> ADP + H+ + phosphate + UDP-N-acetylmuramoyl-L-alanyl-alpha-D-glutamyl-L-lysine  (cytosol)
   Genes: ECMP0215613_RS18195 or WP_000192748.1

27. UDP-N-acetylmuramoyl-L-alanyl-D-glutamyl-meso-2,6-diaminopimelate synthetase, EC 6.3.2.13
   meso-2,6-Diaminoheptanedioate + ATP + UDP-N-acetylmuramoyl-L-alanyl-D-glutamate -> ADP + H+ + phosphate + UDP-N-acetylmuramoyl-L-alanyl-D-gamma-glutamyl-meso-2,6-diaminopimelate  (cytosol)
   Genes: ECMP0215613_RS03440

28. UDP-N-acetylmuramoyl-L-alanyl-D-glutamyl-meso-2,6-diaminopimeloyl-D-alanyl-D-alanine synthetase, EC 6.3.2.15
   D-Alanyl-D-alanine + ATP + UDP-N-acetylmuramoyl-L-alanyl-D-gamma-glutamyl-meso-2,6-diaminopimelate -> ADP + H+ + phosphate + UDP-N-acetylmuramoyl-L-alanyl-D-glutamyl-meso-2,6-diaminopimeloyl-D-alanyl-D-alanine  (cytosol)

29. phospho-N-acetylmuramoyl-pentapeptide-transferase (meso-2,6-diaminopimelate), EC 2.7.8.13
   Undecaprenyl phosphate + UDP-N-acetylmuramoyl-L-alanyl-D-glutamyl-meso-2,6-diaminopimeloyl-D-alanyl-D-alanine -> Undecaprenyl-diphospho-N-acetylmuramoyl-L-alanyl-D-glutamyl-meso-2,6-diaminopimeloyl-D-alanyl-D-alanine + UMP  (cytosol)
   Genes: WP_000964131.1 or ECMP0215613_RS03450

30. UDP-N-acetylglucosamine-N-acetylmuramyl-(pentapeptide)pyrophosphoryl-undecaprenol N-acetylglucosamine transferase, EC 2.4.1.227
   UDP-N-acetyl-alpha-D-glucosamine(2-) + Undecaprenyl-diphospho-N-acetylmuramoyl-L-alanyl-D-glutamyl-meso-2,6-diaminopimeloyl-D-alanyl-D-alanine -> H+ + Undecaprenyl-diphospho-N-acetylmuramoyl-(N-acetylglucosamine)-L-ala-D-glu-meso-2,6-diaminopimeloyl-D-ala-D-ala + UDP  (cytosol)
   Genes: WP_000016559.1 or ECMP0215613_RS03465

31. glutamine synthetase (uaagmda), EC 6.3.1.2
   ATP + Ammonium + Undecaprenyl-diphospho-N-acetylmuramoyl-(N-acetylglucosamine)-L-ala-D-glu-meso-2,6-diaminopimeloyl-D-ala-D-ala -> ADP + H+ + phosphate + Undecaprenyl-diphospho-N-acetylmuramoyl-(N-acetylglucosamine)-L-alanyl-D-glutaminyl-meso-2,6-diaminopimeloyl-D-alanyl-D-alanine  (cytosol)
   Genes: ECMP0215613_RS24045

32. Peptidoglycan subunit synthesis
   Peptidoglycan polymer (n-1 subunits) + H+ + Undecaprenyl-diphospho-N-acetylmuramoyl-(N-acetylglucosamine)-L-ala-D-glu-meso-2,6-diaminopimeloyl-D-ala-D-ala -> Peptidoglycan polymer (n subunits) + CO2 + Undecaprenyl diphosphate  (cytosol)
   Genes: ECMP0215613_RS20985 or ECMP0215613_RS03775

33. undecaprenyl-diphosphatase, EC 3.6.1.27
   H2O + Undecaprenyl diphosphate -> H+ + phosphate + Undecaprenyl phosphate  (cytosol)
   Genes: WP_001305111.1 or ECMP0215613_RS19550 or WP_000892317.1

34. UDP-N-acetylglucosamine:undecaprenylphosphate N-acetylglucosamine -1-phosphate transferase, EC 2.7.8.33
   UDP-N-acetyl-alpha-D-glucosamine(2-) + Undecaprenyl phosphate -> UMP + Undecaprenyl diphospho N-acetyl-glucosamine  (cytosol)
   Genes: ECMP0215613_RS23595

35. phospho-N-acetylmuramoyl-pentapeptide-transferase (gamma-glutamate), EC 2.7.8.13
   UDP-N-acetylmuramoyl-L-alanyl-gamma-D-glutamyl-L-lysyl-D-alanyl-D-alanine + Undecaprenyl phosphate -> Undecaprenyl-diphospho-N-acetylmuramoyl-L-alanyl-gamma-D-glutamyl-L-lysyl-D-alanyl-D-alanine + UMP  (cytosol)
   Genes: ECMP0215613_RS03450 or WP_000964131.1

36. UDP-N-acetylglucosamine-N-acetylmuramyl-(pentapeptide)pyrophosphoryl-undecaprenol N-acetylglucosamine transferase, EC 2.4.1.227
   Undecaprenyl-diphospho-N-acetylmuramoyl-L-alanyl-gamma-D-glutamyl-L-lysyl-D-alanyl-D-alanine + UDP-N-acetyl-alpha-D-glucosamine(2-) -> H+ + Undecaprenyl-diphospho-N-acetylmuramoyl-(N-acetylglucosamine)-L-alanyl-gamma-D-glutamyl-L-lysyl-D-alanyl-D-alanine + UDP  (cytosol)
   Genes: ECMP0215613_RS03465 or WP_000016559.1

37. glutamine synthetase (uaaGgla), EC 6.3.1.2
   ATP + Ammonium + Undecaprenyl-diphospho-N-acetylmuramoyl-(N-acetylglucosamine)-L-alanyl-gamma-D-glutamyl-L-lysyl-D-alanyl-D-alanine -> ADP + H+ + phosphate + Undecaprenyl-diphospho-N-acetylmuramoyl-(N-acetylglucosamine)-L-alanyl-D-isoglutaminyl-L-lysyl-D-alanyl-D-alanine  (cytosol)
   Genes: ECMP0215613_RS24045

38. Undecaprenyl diphosphate synthase, EC 2.5.1.31
   Farnesyl diphosphate + 8 Isopentenyl diphosphate -> 8 Diphosphate + Undecaprenyl diphosphate  (cytosol)
   Genes: ECMP0215613_RS03890

39. URFGTT, EC 2.1.1.-
   2-Octaprenyl-6-methoxy-1,4-benzoquinone + S-Adenosyl-L-methionine -> 2-Octaprenyl-3-methyl-6-methoxy-1,4-benzoquinone + S-Adenosyl-L-homocysteine + H+  (cytosol)
   Genes: 1116137.3.4739_13.peg